SRR9222296.asm1 (Gibbons-Lab/2021_microbiome_course_data): Amino acids and related molecules
Organism: an organism or community that the file does not name
11 reactions and 7 genes.
The model file names no subsystems; reactions are grouped by the subsystem or pathway that their identifiers have in BiGG, VMH, KEGG or MetaCyc, so a group may be only a fragment of its pathway.

1. Tetrahydrodipicolinate acetyltransferase, EC 2.3.1.-, 2.3.1.89
   Acetyl-CoA + H2O + 2,3,4,5-Tetrahydrodipicolinate <=> N Acetyl L 2 amino 6 oxopimelate + Coenzyme A  (cytosol)
   Genes: k79_52_100

2. Acetyl L L diaminopimelate aminotransferase
   N Acetyl L 2 amino 6 oxopimelate + L-Glutamate => N6 Acetyl LL 2 6 diaminopimelate + 2-Oxoglutarate  (cytosol)
   Genes: k79_89_50

3. N6 acetyl LL 2 6 diaminoheptanedioate amidohydrolase
   N6 Acetyl LL 2 6 diaminopimelate + H2O <=> LL-2,6-Diaminoheptanedioate + Acetate  (cytosol)
   Genes: k79_37_62

4. 3 hydroxyisobutyrate dehydrogenase
   3-Hydroxy-2-methylpropanoate + Nicotinamide adenine dinucleotide => 2-Methyl-3-oxopropanoate + H+ + Nicotinamide adenine dinucleotide - reduced  (cytosol)
   Genes: k79_96_69

5. Imidazole glycerol 3 phosphate synthase, EC 2.4.2.-, 4.1.3.-
   L-Glutamine + 5-[(5-phospho-1-deoxyribulos-1-ylamino)methylideneamino]-1-(5-phosphoribosyl)imidazole-4-carboxamide => 5-Amino-1-(5-Phospho-D-ribosyl)imidazole-4-carboxamide + D-erythro-1-(Imidazol-4-yl)glycerol 3-phosphate + L-Glutamate + H+  (cytosol)

6. Imidazolonepropionase, EC 3.5.2.7
   4-Imidazolone-5-propanoate + H2O => N-Formimidoyl-L-glutamate  (cytosol)
   Genes: k79_105_27

7. Sulfinoalanine decarboxylase, EC 4.1.1.15, 4.1.1.29
   L-Cysteate + H+ => CO2 + Taurine  (cytosol)

8. L methionine R oxide reductase  trdrd
   L methionine R oxide + Reduced thioredoxin => H2O + L-Methionine + Oxidized thioredoxin  (cytosol)
   Genes: k79_14_39

9. L methionine R oxide  H2O2
   Hydrogen peroxide + L-Methionine => H2O + L methionine R oxide  (cytosol)
   Genes: k79_14_39

10. L methionine S oxide reductase  H2O2
   Hydrogen peroxide + L-Methionine => H2O + L Methionine S oxide  (cytosol)
   Genes: k79_82_65

11. L methionine S oxide reductase  trdrd, EC 1.8.4.13, 1.8.4.14
   L Methionine S oxide + Reduced thioredoxin => H2O + L-Methionine + Oxidized thioredoxin  (cytosol)
   Genes: k79_14_39 or k79_82_65